AGORA2 Escherichia coli KTE91: Biotin metabolism
Organism: Escherichia coli KTE91
19 reactions and 12 genes.

- L-alanine + H+ + Pimeloyl-CoA <=> 8-Amino-7-oxononanoate + CO2 + CoA in the cytosol. 8-amino-7-oxononanoate synthase (EC 2.3.1.47), no gene assigned.
- 8-Amino-7-oxononanoate + S-Adenosyl-L-methionine <=> S-Adenosyl-4-methylthio-2-oxobutanoate + 7,8-Diaminononanoate in the cytosol. adenosylmethionine-8-amino-7-oxononanoate transaminase (EC 2.6.1.62), encoded by 1182694.3.782.peg.
- ATP + CO2 + 7,8-Diaminononanoate => ADP + Dethiobiotin + 3 H+ + phosphate in the cytosol. dethiobiotin synthase (EC 6.3.3.3), encoded by 1182694.3.1587.peg or 1182694.3.786.peg.
- S-Adenosyl-L-methionine + Dethiobiotin + Sulfur => Biotin + 5-Deoxyadenosine + H+ + L-methionine in the cytosol. Biotin synthase (EC 2.8.1.6), encoded by 1182694.3.783.peg.
- Biotin amide + H2O <=> Biotin + Ammonium in the cytosol. Biotin-amide amidohydrolase, encoded by WP_001593859.1 or A1WA_RS03150.
- d-biotin d-sulfoxide + H+ + NADH => Biotin + H2O + NAD+ in the cytosol. Biotin sulfoxide reductase (EC 1.-.-.-), encoded by A1WA_RS05260.
- d-biotin d-sulfoxide + H+ + NADPH => Biotin + H2O + NADP+ in the cytosol. Biotin sulfoxide reductase (EC 1.-.-.-), encoded by A1WA_RS05260.
- Holocarboxylase (biotin covalent bound to Lys residue of apoC) + ATP + Bicarbonate => ADP + Carboxybiotin-carboxyl-carrier protein + H+ + phosphate in the cytosol. biotin-carboxyl-carrier-protein:carbon-dioxide ligase (ADP-forming), encoded by (A1WA_RS03060 and A1WA_RS06615 and unknown gene and A1WA_RS06620) or WP_001593163.1.
- Biocytin + H2O => Biotin + L-lysine in the cytosol. Biotinidase (Biotin) (EC 3.5.1.12), encoded by A1WA_RS03150 or WP_001593859.1.
- S-Adenosyl-L-methionine + Malonyl-CoA => S-Adenosyl-L-homocysteine + Malonyl-CoA methyl ester in the cytosol. Malonyl-CoA methyltransferase BioC (EC 2.1.1.197), no gene assigned.
- H+ + Malonyl-[acyl-carrier protein] + Malonyl-CoA methyl ester => 3-ketoglutaryl-ACP methyl ester + CO2 + CoA in the cytosol. Malonyl-CoA condensation catalyzed by FabH, no gene assigned.
- 3-ketoglutaryl-ACP methyl ester + H+ + NADPH => 3-hydroxyglutaryl-ACP methyl ester + NADP+ in the cytosol. 3-ketoacyl-ACP-reductase (FabG), no gene assigned.
- 3-hydroxyglutaryl-ACP methyl ester => Enoylglutaryl-ACP methyl ester + H2O in the cytosol. 3-hydroxyacyl-ACP-dehydratase (FabZ), no gene assigned.
- Enoylglutaryl-ACP methyl ester + H+ + NADPH => Glutaryl-ACP methyl ester + NADP+ in the cytosol. Enoyl-ACP-reductase (FabI), no gene assigned.
- Glutaryl-ACP methyl ester + H+ + Malonyl-[acyl-carrier protein] => 3-ketopimeloyl-ACP methyl ester + acyl carrier protein + CO2 in the cytosol. Glutaryl-ACP condensation catalyzed by FabB or FabF, no gene assigned.
- 3-ketopimeloyl-ACP methyl ester + H+ + NADPH => 3-hydroxypimeloyl-ACP methyl ester + NADP+ in the cytosol. 3-ketoacyl-ACP-reductase (FabG), no gene assigned.
- 3-hydroxypimeloyl-ACP methyl ester => Enoylpimeloyl-ACP methyl ester + H2O in the cytosol. 3-hydroxyacyl-ACP-dehydratase (FabZ), no gene assigned.
- Enoylpimeloyl-ACP methyl ester + H+ + NADPH => NADP+ + Pimeloyl-ACP methyl ester in the cytosol. Enoyl-ACP-reductase (FabI), no gene assigned.
- H2O + Pimeloyl-ACP methyl ester => H+ + methanol + Pimeloyl-ACP in the cytosol. Cleavage of ester from pimeloyl-ACP methyl ester (BioH) (EC 3.1.1.85), encoded by 1182694.3.3655_4.peg.